Pathway: Riboflavin metabolism - Limnohabitans sp. INBF002
KEGG pathway limi00740
Organism: Limnohabitans sp. INBF002 (Prokaryotes > Bacteria > Betaproteobacteria > Limnohabitans)
Projected from a reference pathway through KEGG orthologs, so not all of it need apply to this organism.
Only part of this genome's gene assignments is listed here.
Class: Metabolism > Metabolism of cofactors and vitamins

Riboflavin biosynthesis, plants and bacteria, GTP => riboflavin/FMN/FAD (module M00125, complete in this genome):
1. GTP => 2,5-Diamino-6-(5-phospho-D-ribosylamino)pyrimidin-4(3H)-one. GTP + 4 H2O <=> Formate + 2,5-Diamino-6-(5-phospho-D-ribosylamino)pyrimidin-4(3H)-one + 2 Orthophosphate (R00425, EC 3.5.4.25). Catalysed by 3,4-dihydroxy 2-butanone 4-phosphate synthase / GTP cyclohydrolase II: ribBA (LINBF2_16890).
2. 2,5-Diamino-6-(5-phospho-D-ribosylamino)pyrimidin-4(3H)-one => 5-Amino-6-(5'-phosphoribosylamino)uracil. 2,5-Diamino-6-(5-phospho-D-ribosylamino)pyrimidin-4(3H)-one + H2O <=> 5-Amino-6-(5'-phosphoribosylamino)uracil + Ammonia (R03459, EC 3.5.4.26). Catalysed by diaminohydroxyphosphoribosylaminopyrimidine deaminase / 5-amino-6-(5-phosphoribosylamino)uracil reductase: ribD (LINBF2_16870).
3. 5-Amino-6-(5'-phosphoribosylamino)uracil => 5-Amino-6-(5'-phospho-D-ribitylamino)uracil. 5-Amino-6-(5'-phospho-D-ribitylamino)uracil + NADP+ <=> 5-Amino-6-(5'-phosphoribosylamino)uracil + NADPH + H+ (R03458, EC 1.1.1.193). Catalysed by diaminohydroxyphosphoribosylaminopyrimidine deaminase / 5-amino-6-(5-phosphoribosylamino)uracil reductase: ribD.
4. 5-Amino-6-(5'-phospho-D-ribitylamino)uracil => 5-Amino-6-(1-D-ribitylamino)uracil. 5-Amino-6-(5'-phospho-D-ribitylamino)uracil + H2O <=> 5-Amino-6-(1-D-ribitylamino)uracil + Orthophosphate (R07280, EC 3.1.3.104). Catalysed by FMN hydrolase / 5-amino-6-(5-phospho-D-ribitylamino)uracil phosphatase: LINBF2_16570.
5. New starting compound: D-Ribulose 5-phosphate => L-3,4-Dihydroxybutan-2-one 4-phosphate. D-Ribulose 5-phosphate <=> L-3,4-Dihydroxybutan-2-one 4-phosphate + Formate (R07281, EC 4.1.99.12). Catalysed by 3,4-dihydroxy 2-butanone 4-phosphate synthase / GTP cyclohydrolase II: ribBA.
6. 5-Amino-6-(1-D-ribitylamino)uracil + L-3,4-Dihydroxybutan-2-one 4-phosphate => 6,7-Dimethyl-8-(D-ribityl)lumazine. 5-Amino-6-(1-D-ribitylamino)uracil + L-3,4-Dihydroxybutan-2-one 4-phosphate <=> 6,7-Dimethyl-8-(D-ribityl)lumazine + 2 H2O + Orthophosphate (R04457, EC 2.5.1.78). Catalysed by 6,7-dimethyl-8-ribityllumazine synthase: ribH (LINBF2_16900).
7. 6,7-Dimethyl-8-(D-ribityl)lumazine => Riboflavin. 2 6,7-Dimethyl-8-(D-ribityl)lumazine <=> Riboflavin + 5-Amino-6-(1-D-ribitylamino)uracil (R00066, EC 2.5.1.9). Catalysed by riboflavin synthase: ribE (LINBF2_16880).
8. Riboflavin => FMN. Reaction R00549.
9. FMN => FAD. Reaction R00161.

Further reactions:
- FMN => Riboflavin. FMN + H2O <=> Riboflavin + Orthophosphate (R00548, EC 3.1.3.102). Catalysed by FMN hydrolase / 5-amino-6-(5-phospho-D-ribitylamino)uracil phosphatase: LINBF2_16570.

Modules complete in this genome:
- Riboflavin biosynthesis, plants and bacteria, GTP => riboflavin/FMN/FAD (M00125)
